Glycerolipid metabolism in Neisseria meningitidis serogroup C (strain 053442)
Subsystem of Path2Models BMID000000141969, a genome-scale metabolic model of Neisseria meningitidis serogroup C (strain 053442). It holds 5 reactions and 10 genes.
The model assigns no subsystems; reactions are grouped by the KEGG pathway of their KEGG reaction, so a group may be only a fragment of its pathway. Arrows are two-way because the pipeline did not curate directions.

1. ATP:(R)-glycerate 3-phosphotransferase, EC 2.7.1.31
   H(+) + 3-phospho-D-glycerate + ADP <-> D-glycerate + ATP  (intracellular)
   Genes: NMCC_1178

2. acyl-CoA:1-acyl-sn-glycerol-3-phosphate 2-O-acyltransferase, EC 2.3.1.51
   a 1,2-diacylglycerol-3-phosphate + CoA <-> 1-acyl-sn-glycerol 3-phosphate + acyl-CoA  (intracellular)
   Genes: NMCC_0164 or NMCC_1207 or MetaCyc_GJ7Z_163_MONOMER or MetaCyc_GJ7Z_1205_MONOMER

3. acyl-CoA:sn-glycerol-3-phosphate 1-O-acyltransferase, EC 2.3.1.15
   CoA + 1-acyl-sn-glycerol 3-phosphate <-> acyl-CoA + sn-glycerol 3-phosphate(2-)  (intracellular)
   Genes: NMCC_0307 or NMCC_0978 or MetaCyc_GJ7Z_305_MONOMER

4. ATP:1,2-diacylglycerol 3-phosphotransferase, EC 2.7.1.107
   H(+) + a 1,2-diacylglycerol-3-phosphate + ADP <-> ATP + 1,2-diacyl-sn-glycerol  (intracellular)
   Genes: NMCC_1460 or MetaCyc_GJ7Z_1458_MONOMER

5. 1,2-diacyl-sn-glycerol 3-phosphate phosphohydrolase, EC 3.1.3.4, 3.1.3.81
   1,2-diacyl-sn-glycerol + phosphate <-> a 1,2-diacylglycerol-3-phosphate + H2O  (intracellular)
   Genes: NMCC_1460